Organism: Homo sapiens
Category: Metabolic

Reactions and transport:
1. NADH + Dihydroxyacetone phosphate + Hydrogen Ion => NAD + Glycerol 3-phosphate; catalyst: Glycerol-3-phosphate dehydrogenase [NAD(+)], cytoplasmic (GPD1)
2. Isoeicosanoyl-CoA + Glycerol 3-phosphate => Coenzyme A + LPA(i-20:0/0:0); catalyst: Glycerol-3-phosphate acyltransferase 1, mitochondrial (GPAM)
3. LPA(i-20:0/0:0) + Anteisopentacosanoyl-CoA => Coenzyme A + PA(i-20:0/a-25:0); catalyst: 1-acyl-sn-glycerol-3-phosphate acyltransferase alpha (AGPAT1)
4. Water + PA(i-20:0/a-25:0) => DG(i-20:0/a-25:0/0:0) + Phosphate; catalyst: Phosphatidate phosphatase LPIN1 (LPIN1)
5. Isodocosanoyl-CoA + DG(i-20:0/a-25:0/0:0) => TG(i-20:0/a-25:0/i-22:0) + Coenzyme A; catalyst: Diacylglycerol O-acyltransferase 1 (DGAT1)

Linked pathways:
Glycolysis via Dihydroxyacetone phosphate

Proteins:
Glycerol-3-phosphate acyltransferase 1, mitochondrial (GPAM, Q9HCL2); Glycerol-3-phosphate dehydrogenase [NAD(+)], cytoplasmic (GPD1, P21695); 1-acyl-sn-glycerol-3-phosphate acyltransferase alpha (AGPAT1, Q99943); Diacylglycerol O-acyltransferase 1 (DGAT1, O75907); Phosphatidate phosphatase LPIN1 (LPIN1, Q14693)

Metabolites:
Anteisopentacosanoyl-CoA; Coenzyme A; DG(i-20:0/a-25:0/0:0); Dihydroxyacetone phosphate; Glycerol 3-phosphate; Hydrogen Ion; Isodocosanoyl-CoA; Isoeicosanoyl-CoA; LPA(i-20:0/0:0); NAD; NADH; PA(i-20:0/a-25:0); Phosphate; TG(i-20:0/a-25:0/i-22:0); Water

Summary:
A triglyceride (TG, triacylglycerol, TAG, or triacylglyceride) is an ester derived from glycerol and three fatty acids. Triglycerides are the main constituents of body fat in humans and other animals, as well as vegetable fat. They are also present in the blood to enable the bidirectional transference of adipose fat and blood glucose from the liver, and are a major component of human skin oils. (Wikipedia) De novo biosynthesis of triglycerides is also known as the phosphatidic acid pathway, and it is mainly associated with the liver and adipose tissue. All membrane-localized enzymes are coloured dark green in the image. First, dihydroxyacetone phosphate (or glycerone phosphate) from glycolysis is used by the cytosolic enzyme glycerol-3-phosphate dehydrogenase [NAD(+)] to synthesize sn-glycerol 3-phosphate. Second, the mitochondrial outer membrane enzyme glycerol-3-phosphate acyltransferase esterifies an acyl-group to the sn-1 position of sn-glycerol 3-phosphate to form 1-acyl-sn-glycerol 3-phosphate (lysophosphatidic acid or LPA). The next three steps are localized to the endoplasmic reticulum membrane. The enzyme 1-acyl-sn-glycerol-3-phosphate acyltransferase converts LPA into phosphatidic acid (1,2-diacyl-sn-glycerol 3-phosphate) by esterifying an acyl-group to the sn-2 position of the glycerol backbone. Next, magnesium-dependent phosphatidate phosphatase catalyzes the conversion of phosphatidic acid into diacylglycerol. Last, the enzyme diacylglycerol O-acyltransferase synthesizes triacylglycerol from diacylglycerol and a fatty acyl-CoA.

References:
PMID 18238778, PMID 21873652, PMID 16214399, PMID 8944226, PMID 24549054, PMID 7772607, PMID 14702039, PMID 17974005

Pathway: De Novo Triacylglycerol Biosynthesis TG(i-20:0/a-25:0/i-22:0) (SMP0040357, PW041261)